Generated by homology with MetaCyc database (JunGeng/Microbiota-D3): TCA cycle VIII (helicobacter)
Organism: an organism or community that the file does not name
3 reactions and 3 genes.

1. fumarase;fumarate hydratase;fumarase C;fumarase A;fumarase B (FUMHYDR-RXN), EC 4.2.1.2
   (S)-malate <=> fumarate + H2O  (system)
   Genes: WP_024853637.1
   Rhea 12463; KEGG R01082

2. citrate synthase (CITSYN-RXN), EC 2.3.3.16, 2.3.3.1
   acetyl-CoA + oxaloacetate + H2O => citrate + CoA + H+  (system)
   Genes: WP_004844128.1
   Rhea 16846; KEGG R00351

3. isocitrate dehydrogenase;NADP-dependent isocitrate dehydrogenase;NADP+-dependent isocitrate dehydrogenase (ISOCITDEH-RXN), EC 1.1.1.42
   NADP+ + D-threo-isocitrate <=> 2-oxoglutarate + CO2 + NADPH  (system)
   Genes: WP_024852485.1
   Rhea 19632; KEGG R00267

Genes: WP_024853637.1, WP_004844128.1, WP_024852485.1